KBase model GCF_000007705.1: Inorganic Ion Transport and Metabolism
Organism: Chromobacterium violaceum ATCC 12472
10 reactions and 21 genes.
The model file names no subsystems; reactions are grouped by the subsystem or pathway that their identifiers have in BiGG, VMH, KEGG or MetaCyc, so a group may be only a fragment of its pathway.

1. nitrite transport in via proton symport, reversible
   H+ [extracellular space] + Nitrite [extracellular space] <-> H+ [cytosol] + Nitrite [cytosol]
   Genes: CV_RS10935 and CV_RS22055 and CV_RS19335

2. Cadmium-translocating P-type ATPase, EC 3.6.3.3, 3.6.3.46, 3.A.3.-.-
   H2O [cytosol] + ATP [cytosol] + Cd2+ [cytosol] -> ADP [cytosol] + Phosphate [cytosol] + H+ [cytosol] + Cd2+ [extracellular space]
   Genes: CV_RS05670 and CV_RS06130 and CV_RS15855 and CV_RS13465

3. iron (II) transport via ABC system
   H2O [cytosol] + ATP [cytosol] + Fe2+ [extracellular space] -> ADP [cytosol] + Phosphate [cytosol] + H+ [cytosol] + Fe2+ [cytosol]
   Genes: feoB

4. phosphate-transporting ATPase, EC 3.6.3.27, 3.A.1.7.-, 7.3.2.1
   H2O [cytosol] + ATP [cytosol] + Phosphate [extracellular space] <-> ADP [cytosol] + 2 Phosphate [cytosol] + H+ [cytosol]
   Genes: pstB and pstS and pstA and pstC

5. zinc transport via ABC system, EC 3.A.1.15.-, 7.2.2.s
   H2O [cytosol] + ATP [cytosol] + Zn2+ [extracellular space] -> ADP [cytosol] + Phosphate [cytosol] + Zn2+ [cytosol] + H+ [cytosol]
   Genes: CV_RS15035 and CV_RS15025 and CV_RS15030

6. K(+)-importing ATPase, EC 3.6.3.10, 3.6.3.12, 7.2.2.d
   H2O [cytosol] + ATP [cytosol] + K+ [extracellular space] -> ADP [cytosol] + Phosphate [cytosol] + H+ [cytosol] + K+ [cytosol]
   Genes: kdpB or kdpA or kdpC

7. sulfate-transporting ATPase, EC 3.6.3.25
   H2O [cytosol] + ATP [cytosol] + Sulfate [extracellular space] -> ADP [cytosol] + Phosphate [cytosol] + Sulfate [cytosol] + H+ [cytosol]
   Genes: cysW and CV_RS08960 and cysT

8. ATP phosphohydrolase (ferric-ion-transporting), EC 3.6.3.30, 7.2.2.e
   H2O [cytosol] + ATP [cytosol] + fe3 [extracellular space] -> ADP [cytosol] + Phosphate [cytosol] + H+ [cytosol] + fe3 [cytosol]

9. Mercury (Hg+2) ABC transporter
   H2O [cytosol] + ATP [cytosol] + Hg2+ [cytosol] -> ADP [cytosol] + Phosphate [cytosol] + H+ [cytosol] + Hg2+ [extracellular space]
   Genes: CV_RS05670 and CV_RS06130 and CV_RS15855 and CV_RS13465

10. thiosulfate transport via ABC system, EC 3.6.3.25, 7.3.2.d
   H2O [cytosol] + ATP [cytosol] + H2S2O3 [extracellular space] -> ADP [cytosol] + Phosphate [cytosol] + H+ [cytosol] + H2S2O3 [cytosol]
   Genes: CV_RS08960